# Cardiolipin Biosynthesis CL(i-12:0/14:0/21:0/21:0) (SMP0675837)

Organism: Rattus norvegicus
Category: Metabolite Pathway / Metabolic
Propagated by homology from SMP0231040

## Summary
Cardiolipin (CL) is an important component of the inner mitochondrial membrane where it constitutes about 20% of the total lipid composition. It is essential for the optimal function of numerous enzymes that are involved in mitochondrial energy metabolism (Wikipedia). Cardiolipin biosynthesis occurs mainly in the mitochondria, but there also exists an alternative synthesis route for CDP-diacylglycerol that takes place in the endoplasmic reticulum. This second route may supplement this pathway. All membrane-localized enzymes are coloured dark green in the image. First, dihydroxyacetone phosphate (or glycerone phosphate) from glycolysis is used by the cytosolic enzyme glycerol-3-phosphate dehydrogenase [NAD(+)] to synthesize sn-glycerol 3-phosphate. Second, the mitochondrial outer membrane enzyme glycerol-3-phosphate acyltransferase esterifies an acyl-group to the sn-1 position of sn-glycerol 3-phosphate to form 1-acyl-sn-glycerol 3-phosphate (lysophosphatidic acid or LPA). Third, the enzyme 1-acyl-sn-glycerol-3-phosphate acyltransferase converts LPA into phosphatidic acid (PA or 1,2-diacyl-sn-glycerol 3-phosphate) by esterifying an acyl-group to the sn-2 position of the glycerol backbone. PA is then transferred to the inner mitochondrial membrane to continue cardiolipin synthesis. Fourth, magnesium-dependent phosphatidate cytidylyltransferase catalyzes the conversion of PA into CDP-diacylglycerol. Fifth, CDP-diacylglycerol--glycerol-3-phosphate 3-phosphatidyltransferase synthesizes phosphatidylglycerophosphate (PGP). Sixth, phosphatidylglycerophosphatase and protein-tyrosine phosphatase dephosphorylates PGP to form phosphatidylglycerol (PG). Last, cardiolipin synthase catalyzes the synthesis of cardiolipin by transferring a phosphatidyl group from a second CDP-diacylglycerol to PG. It requires a divalent metal cation cofactor.

## References
PMID 15057822, PMID 22673903, PMID 15489334, PMID 15632090